1307428.4 (emmamglass/Bacterial_Pathogens_GENRE_Database): Valine, leucine and isoleucine degradation
Organism: Fusobacterium nucleatum subsp. nucleatum ChDC F316
11 reactions and 7 genes.
The model file names no subsystems; reactions are grouped by the subsystem or pathway that their identifiers have in BiGG, VMH, KEGG or MetaCyc, so a group may be only a fragment of its pathway.
Gene identifiers with a prefix, such as fhw:RN87_05310, appear to be sequence matches in KEGG and can belong to other species.

reaction | equation | compartment | EC | gene rule | PMID
(S)-Methylmalonate semialdehyde:NAD+ oxidoreductase | 3-Oxo-2-methylpropanoate + H2O + NAD ⇌ Methylmalonate + NADH + 2 H+ | cytosol | 1.2.1.3 | fhw:RN87_05310 | -
2-Methylbutanoyl-Coa:(Acceptor) Oxidoreductase | 2-Methylbutyryl-CoA + A ⇌ Tiglyl-CoA + AH2 | cytosol | 1.3.8.1, 1.3.99.12, 1.3.99.3 | fnu:FN1535 or fnu:FN0783 or fnu:FN1424 or psyt:DSAG12_01122 | -
2-methylpropanoyl-CoA:(acceptor) 2,3-oxidoreductase | Isobutyryl-CoA + A ⇌ Methacrylyl-CoA + AH2 | cytosol | 1.3.8.1, 1.3.99.-, 1.3.99.12 | fnu:FN1535 or fnu:FN0783 or fnu:FN1424 or psyt:DSAG12_01122 | -
Isovaleryl-Coa Dehydrogenase | Isovaleryl-CoA + FAD ⇌ Dimethylacryloyl-CoA + FADH2 | cytosol | 1.3.8.4, 1.3.99.10, 1.3.99.3 | psyt:DSAG12_01122 | -
3-Hydroxyisopentyl-CoA hydro-lyase | 3-Hydroxyisovaleryl-CoA ⇌ H2O + Dimethylacryloyl-CoA | cytosol | 4.2.1.17 | - | -
3-methyl-2-oxobutanoate dehydrogenase, 4-Methyl-2-oxopentanoate transforming | TPP + 4MOP + H+ ⇌ 3-Methyl-1-hydroxybutyl-TPP + CO2 | cytosol | 1.2.4.4 | sta:STHERM_c19760 or vbl:L21SP4_02476 | -
rxn07433 | Lipoamide + 3-Methyl-1-hydroxybutyl-TPP ⇌ S-(3-Methylbutanoyl)-dihydrolipoamide-E + TPP + H+ | cytosol | 1.2.4.4 | sta:STHERM_c19760 or vbl:L21SP4_02476 | -
rxn07435 | Lipoamide + 2-Methyl-1-hydroxybutyl-TPP ⇌ S-(2-Methylbutanoyl)-dihydrolipoamide-E + TPP + H+ | cytosol | 1.2.4.4 | sta:STHERM_c19760 or vbl:L21SP4_02476 | -
3-methyl-2-oxobutanoate dehydrogenase, 3-Methyl-2-oxopentanoate transforming | 3MOP + TPP + H+ ⇌ CO2 + 2-Methyl-1-hydroxybutyl-TPP | cytosol | 1.2.4.4 | sta:STHERM_c19760 or vbl:L21SP4_02476 | -
3-methyl-2-oxobutanoate dehydrogenase, 2-Methyl-1-hydroxypropyl-ThPP transforming | 2-Methyl-1-hydroxypropyl-TPP + Lipoamide ⇌ TPP + S-(2-Methylpropionyl)-dihydrolipoamide | cytosol | 1.2.4.4 | sta:STHERM_c19760 or vbl:L21SP4_02476 | -
3-methyl-2-oxobutanoate dehydrogenase | TPP + H+ + 3-Methyl-2-oxobutanoate ⇌ CO2 + 2-Methyl-1-hydroxypropyl-TPP | cytosol | 1.2.4.4 | sta:STHERM_c19760 or vbl:L21SP4_02476 | -